One subsystem of bigg_universe (cdanielmachado/carveme), a genome-scale metabolic model of an organism or community that the file does not name: 19 reactions.
The model file names no subsystems; reactions are grouped by the subsystem or pathway that their identifiers have in BiGG, VMH, KEGG or MetaCyc, so a group may be only a fragment of its pathway.

- 2',3'-Cyclic AMP + H2O <=> 3 AMP + H+ in the cytosol. 2  3  cyclic nucleotide 2  phosphodiesterase  2  3  cyclc AMP (EC 3.1.4.16), no gene assigned.
- 3 AMP + H2O <=> Adenosine + Phosphate in the cytosol. 3  nucleotidase  3  AMP (EC 3.1.3.6), no gene assigned.
- 2',3'-Cyclic UMP + H2O <=> 3 UMP + H+ in the cytosol. 2  3  cyclic nucleotide 2  phosphodiesterase  2  3  cyclic UMP (EC 3.1.4.16), no gene assigned.
- 3 UMP + H2O <=> Phosphate + Uridine in the cytosol. 3  nucleotidase  3  UMP (EC 3.1.3.6), no gene assigned.
- 2',3'-Cyclic CMP + H2O <=> 3 CMP + H+ in the cytosol. 2  3  cyclic nucleotide 2  phosphodiesterase  2  3  cyclic CMP (EC 3.1.4.16), no gene assigned.
- 3 CMP + H2O <=> Cytidine + Phosphate in the cytosol. 3  nucleotidase  3  cMP (EC 3.1.3.6), no gene assigned.
- 2',3'-Cyclic GMP + H2O <=> Guanosine 3 phosphate + H+ in the cytosol. 2  3  cyclic nucleotide 2  phosphodiesterase  2  3   cyclic GMP (EC 3.1.4.16), no gene assigned.
- Guanosine 3 phosphate + H2O <=> Guanosine + Phosphate in the cytosol. 3  nucleotidase  guanosine 3  phosphate (EC 3.1.3.6), no gene assigned.
- ATP + Deoxycytidine <=> ADP + DCMP + H+ in the cytosol. Deoxycytidine kinase (EC 2.7.1.145, 2.7.1.213, 2.7.1.74), no gene assigned.
- ATP + Deoxyinosine <=> ADP + DIMP C10H12N4O7P in the cytosol. Deoxyinosine kinase, no gene assigned.
- GTP + NAD+ <=> GDP + H+ + NADP+ in the cytosol. NAD kinase  GTP (EC 2.7.1.23), no gene assigned.
- DATP + NAD+ <=> DADP + H+ + NADP+ in the cytosol. NAD kinase  dATP (EC 2.7.1.23), no gene assigned.
- DGTP + NAD+ <=> DGDP + H+ + NADP+ in the cytosol. NAD kinase  dGTP (EC 2.7.1.23), no gene assigned.
- DCTP + NAD+ <=> DCDP + H+ + NADP+ in the cytosol. NAD kinase  dCTP (EC 2.7.1.23), no gene assigned.
- DTTP + NAD+ <=> DTDP + H+ + NADP+ in the cytosol. NAD kinase  dTTP (EC 2.7.1.23), no gene assigned.
- ATP + N2-Formyl-N1-(5-phospho-D-ribosyl)glycinamide + L-Glutamine + H2O <=> ADP + 2-(Formamido)-N1-(5-phospho-D-ribosyl)acetamidine + L-Glutamate + 2 H+ + Phosphate in the cytosol. Phosphoribosylformylglycinamidine synthase (EC 6.3.5.3), no gene assigned.
- ATP + 2-(Formamido)-N1-(5-phospho-D-ribosyl)acetamidine <=> ADP + 5-amino-1-(5-phospho-D-ribosyl)imidazole + H+ + Phosphate in the cytosol. Phosphoribosylaminoimidazole synthetase (EC 6.3.3.1), no gene assigned.
- H+ + Nebularine C10H12N4O4 + Phosphate <=> Purine C5H5N4 + Alpha-D-Ribose 1-phosphate in the cytosol. Purine nucleoside phosphorylase  nebularine (EC 2.4.2.1), no gene assigned.
- 2 H2O + O2 + Urate <=> Allantoin + CO2 + Hydrogen peroxide in the cytosol. Uricase (EC 1.7.3.3), no gene assigned.

Subsystem: Nucleotides and nucleic acids